AGORA2 Enterococcus faecalis B15725: Pentose phosphate pathway
Organism: Enterococcus faecalis B15725
21 reactions and 17 genes.

1. Deoxyribokinase, EC 2.7.1.15
   ATP + 2-deoxy-D-ribose -> 2-deoxy-D-ribose 5-phosphate(2-) + ADP + H+  (cytosol)
   Genes: Q93_RS09050

2. 2-Deoxy-D-ribose-5-phosphate acetaldehyde-lyase, EC 4.1.2.4
   2-deoxy-D-ribose 5-phosphate(2-) <-> Acetaldehyde + Glyceraldehyde 3-phosphate  (cytosol)
   Genes: Q93_RS09645

3. Transketolase, EC 2.2.1.1
   alpha-D-Ribose 5-phosphate + D-xylulose 5-phosphate(2-) <-> Glyceraldehyde 3-phosphate + Sedoheptulose 7-phosphate  (cytosol)
   Genes: 1151186.3.1250_42.peg

4. Transketolase, EC 2.2.1.1
   D-Erythrose 4-phosphate + D-xylulose 5-phosphate(2-) <-> D-Fructose 6-phosphate + Glyceraldehyde 3-phosphate  (cytosol)
   Genes: 1151186.3.1250_42.peg

5. ATPSedoheptulose 7-phosphate 1-phosphotransferase, EC 2.7.1.11
   ATP + Sedoheptulose 7-phosphate -> ADP + H+ + Sedoheptulose 1,7-bisphosphate  (cytosol)
   Genes: Q93_RS20490

6. Sedoheptulose 1,7-bisphosphate D-glyceraldehyde-3-phosphate-lyase, EC 4.1.2.13
   Sedoheptulose 1,7-bisphosphate <-> Dihydroxyacetone phosphate + D-Erythrose 4-phosphate  (cytosol)
   Genes: Q93_RS12090

7. 2-Deoxy-D-Ribose 1-Phosphate 1, 5-Phosphomutase Ec:5.4.2.7
   2-Deoxy-D-ribose 1-phosphate <-> 2-deoxy-D-ribose 5-phosphate(2-)  (cytosol)
   Genes: Q93_RS09605

8. glucose 6-phosphate dehydrogenase
   D-Glucose 6-phosphate + NADP+ -> 6-phospho-D-glucono-1,5-lactone + H+ + NADPH  (cytosol)
   Genes: Q93_RS15710

9. 6-Phosphogluconolactonase, EC 3.1.1.31
   6-phospho-D-glucono-1,5-lactone + H2O -> 6-Phospho-D-gluconate + H+  (cytosol)
   Genes: 1151186.3.112_32.peg

10. 6-phosphogluconate dehydratase, EC 4.2.1.12
   6-Phospho-D-gluconate -> 2-Dehydro-3-deoxy-D-gluconate 6-phosphate + H2O  (cytosol)

11. 2-dehydro-3-deoxy-phosphogluconate aldolase, EC 4.1.2.14
   2-Dehydro-3-deoxy-D-gluconate 6-phosphate -> Glyceraldehyde 3-phosphate + Pyruvate  (cytosol)

12. Phosphogluconate Dehydrogenase, EC 1.1.1.351, 1.1.1.44
   6-Phospho-D-gluconate + NADP+ -> CO2 + NADPH + D-ribulose 5-phosphate(2-)  (cytosol)
   Genes: 1151186.3.2264_18.peg or 1151186.3.2999_18.peg

13. Ribulose 5-Phosphate 3-Epimerase, EC 5.1.3.1
   D-ribulose 5-phosphate(2-) <-> D-xylulose 5-phosphate(2-)  (cytosol)
   Genes: Q93_RS08305

14. Ribose-5-Phosphate Isomerase, EC 5.3.1.6
   alpha-D-Ribose 5-phosphate <-> D-ribulose 5-phosphate(2-)  (cytosol)
   Genes: Q93_RS09555

15. Glucose dehydrogenase (ubiquinone-8 as acceptor)
   D-glucose [extracellular space] + H2O [extracellular space] + Ubiquinone-8 [cytosol] -> D-gluconate [extracellular space] + H+ [extracellular space] + Ubiquinol-8 [cytosol]

16. Gluconate dehydratase, EC 4.2.1.39
   D-gluconate -> 2-Dehydro-3-deoxy-D-gluconate + H2O  (cytosol)
   Genes: Q93_RS17785

17. gluconokinase, EC 2.7.1.12
   ATP + D-gluconate -> 6-Phospho-D-gluconate + ADP + H+  (cytosol)
   Genes: Q93_RS20160

18. Phosphopentomutase, EC 5.4.2.-, 5.4.2.2, 5.4.2.7
   alpha-D-Ribose 1-phosphate <-> alpha-D-Ribose 5-phosphate  (cytosol)
   Genes: Q93_RS09605

19. Phosphoribosylpyrophosphate Synthetase, EC 2.7.6.1
   ATP + alpha-D-Ribose 5-phosphate <-> AMP + H+ + 5-Phospho-alpha-D-ribose 1-diphosphate  (cytosol)
   Genes: Q93_RS08110 or Q93_RS05355

20. Ribokinase, EC 2.7.1.15
   ATP + D-ribose -> ADP + H+ + alpha-D-Ribose 5-phosphate  (cytosol)
   Genes: Q93_RS09050

21. Xylulokinase, EC 2.7.1.17
   ATP + D-xylulose -> ADP + H+ + D-xylulose 5-phosphate(2-)  (cytosol)
   Genes: Q93_RS17835